Path2Models BMID000000141447: Ascorbate and aldarate metabolism
Organism: Clostridium acetobutylicum (strain ATCC 824 / DSM 792 / JCM 1419 / LMG 5710 / VKM B-1787)
2 reactions and 3 genes.
The model assigns no subsystems; reactions are grouped by the KEGG pathway of their KEGG reaction, so a group may be only a fragment of its pathway. Arrows are two-way because the pipeline did not curate directions.

1. L-ribulose-5-phosphate 4-epimerase (MNXR4588_i), EC 5.1.3.4
   D-xylulose 5-phosphate(2-) <-> L-ribulose 5-phosphate(2-)  (intracellular)
   Genes: CA_C1341 or MetaCyc_GJIH_1390_MONOMER

2. UDP-glucose:NAD+ 6-oxidoreductase (MNXR24865_i), EC 1.1.1.22
   H2O + UDP-D-glucose(2-) + 2 NAD(+) <-> 3 H(+) + 2 NADH(2-) + UDP-alpha-D-glucuronate(3-)  (intracellular)
   Genes: MetaCyc_GJIH_3406_MONOMER

Genes: CA_C1341, MetaCyc_GJIH_1390_MONOMER, MetaCyc_GJIH_3406_MONOMER